AGORA2 Clostridium perfringens CPE str F4969: Reactions with no subsystem
Organism: Clostridium perfringens CPE str F4969
15 reactions and 16 genes.

reaction | equation | compartment | EC | gene rule | PMID
ATP synthase (four protons for one ATP) | ADP [cytosol] + 4 H+ [extracellular space] + phosphate [cytosol] => ATP [cytosol] + H2O [cytosol] + 3 H+ [cytosol] | several | 3.6.3.14 | AC5_RS07245 and unknown genes and AC5_RS07260 and unknown genes and (AC5_RS07265 or I6G60_RS04370 [WP_003452358.1]) and AC5_RS07255 and AC5_RS07250 | -
flavin reductase (NAD) | H+ + NADH + Riboflavin => NAD+ + Reduced riboflavin | cytosol | 1.5.1.36, 1.5.1.41 | AC5_RS10740 | -
hydrogen:ferredoxin oxidoreductase | Reduced ferredoxin => Oxidized ferredoxin + Hydrogen | cytosol | 1.12.7.2 | - | -
NADH dehydrogenase (ubiquinone-8 ) | H+ + NADH + Ubiquinone-8 => NAD+ + Ubiquinol-8 | cytosol | 1.6.5.3 | WP_003468843.1 | -
NADH dehydrogenase (ubiquinone-8 & 3.5 protons) | 4.5 H+ [cytosol] + NADH [cytosol] + Ubiquinone-8 [cytosol] => 3.5 H+ [extracellular space] + NAD+ [cytosol] + Ubiquinol-8 [cytosol] | several | 1.6.5.3 | WP_003467271.1 | -
NADH dehydrogenase (demethylmenaquinone-8 & 2.8 protons) | 2-Demethylmenaquinone 8 [cytosol] + 3.8 H+ [cytosol] + NADH [cytosol] => 2-Demethylmenaquinol 8 [cytosol] + 2.8 H+ [extracellular space] + NAD+ [cytosol] | several | 1.6.5.3 | WP_003467271.1 | -
NADH dehydrogenase (demethylmenaquinone-8 & 0 protons) | 2-Demethylmenaquinone 8 + H+ + NADH => 2-Demethylmenaquinol 8 + NAD+ | cytosol | 1.6.5.3 | WP_003468843.1 | -
Nitrate reductase (Ubiquinol-8) | 2 H+ [cytosol] + Nitrate [cytosol] + Ubiquinol-8 [cytosol] => H2O [cytosol] + 2 H+ [extracellular space] + Nitrite [cytosol] + Ubiquinone-8 [cytosol] | several | 1.7.99.4 | AC5_RS10615 or unknown genes and AC5_RS01985 and unknown gene) | -
nitrite Reductase (NADH) | 5 H+ + 3 NADH + Nitrite => 2 H2O + 3 NAD+ + Ammonium | cytosol | 1.7.1.15 | AC5_RS10610 or AC5_RS10605 or unknown genes and AC5_RS10615) | -
Nitrite reductase (NADP) | 5 H+ + 3 NADPH + Nitrite => 2 H2O + 3 NADP+ + Ammonium | cytosol | 1.7.1.4 | AC5_RS10610 or AC5_RS10605 | -
sn-glycerol 3-phosphate:quinone oxidoreductase | Glycerol 3-phosphate + Chinone <=> Dihydroxyacetone phosphate + Hydroquinone | cytosol | - | AC5_RS02145 or AC5_RS06045 or AC5_RS08945 | -
NADH dehydrogenase (menaquinone-8 & 0 protons) | H+ + Menaquinone 8 + NADH => Menaquinol 8 + NAD+ | cytosol | 1.6.5.3 | WP_003468843.1 | -
Nitrate reductase (Menaquinol-8) | 2 H+ [cytosol] + Menaquinol 8 [cytosol] + Nitrate [cytosol] => H2O [cytosol] + 2 H+ [extracellular space] + Menaquinone 8 [cytosol] + Nitrite [cytosol] | several | 1.7.99.4 | AC5_RS10615 | -
NADH dehydrogenase (menaquinone-8 & 2 protons) | 3 H+ [cytosol] + Menaquinone 8 [cytosol] + NADH [cytosol] => 2 H+ [extracellular space] + Menaquinol 8 [cytosol] + NAD+ [cytosol] | several | 1.6.5.3 | WP_003467271.1 | -
bio1 | 0.0030965 10-Formyltetrahydrofolate + 0.0030965 2-Demethylmenaquinone 8 + 0.0030965 5-Methyltetrahydrofolate + 0.0030965 acyl carrier protein + 0.025011 Peptidoglycan polymer (n subunits) + 0.0030965 Adenosylcobalamin + 0.42793 L-alanine + 0.0030965 S-Adenosyl-L-methionine + 0.2467 L-arginine + 0.20083 L-asparagine + 0.20083 L-aspartate + 40.1102 ATP + 0.0030965 calcium(2+) + 0.0030965 Chloride + 0.010648 cardiolipin (tetraoctadecanoyl, n-C18:0) + 0.010648 cardiolipin (14-methyl-hexadecanoyl, anteiso-C17) + 0.010648 cardiolipin (15-methyl-hexadecanoyl, iso-C17) + 0.0030965 CoA + 0.0030965 Co2+ + 0.084104 CTP + 0.0030965 Cu2+ + 0.076147 L-cysteine + 0.022883 dATP + 0.0091658 dCTP + 0.0091658 dGTP + DNA replication + 0.022883 dTTP + 0.0030965 FAD + 0.0030965 Fe2+ + 0.0030965 Fe3+ + 0.21909 L-glutamine + 0.21909 L-glutamate + 0.50987 Glycine + 0.001806 glycerol teichoic acid (n=45), linked, unsubstituted + 0.001806 glycerol teichoic acid (n=45), linked, D-ala substituted + 0.001806 glycerol teichoic acid (n=45), linked, glucose substituted + 0.0030965 Reduced glutathione + 0.13541 GTP + 35.5403 H2O + 0.079264 L-histidine + 0.2418 L-isoleucine + 0.0030965 potassium + 0.37539 L-leucine + 0.28544 L-lysine + 0.1278 L-methionine + 0.0030965 magnesium + 0.0030965 Mn2+ + 0.0030965 Menaquinone 8 + 0.0030965 NAD+ + 0.0030965 NADP+ + 0.010648 phosphatidylethanolamine (dioctadecanoyl, n-C18:0) + 0.010648 Phosphatidylethanolamine (14-methyl-hexadecanoyl, anteiso-C17) + 0.010648 Phosphatidylethanolamine (15-methyl-hexadecanoyl, iso-C17) + 0.010648 Phosphatidylglycerol (dioctadecanoyl, n-C18:0) + 0.010648 Phosphatidylglycerol (14-methyl-hexadecanoyl, anteiso-C17) + 0.010648 Phosphatidylglycerol (15-methyl-hexadecanoyl, iso-C17) + 0.15452 L-phenylalanine + 0.0030965 Protoheme + 0.18435 L-proline + Protein biosynthesis + 0.0030965 Putrescine + 0.0030965 Pyridoxal 5-phosphate + 0.0030965 Ubiquinone-8 + 0.0030965 Riboflavin + RNA transcription + 0.17946 L-serine + 0.0030965 Siroheme + 0.0030965 sulfate + 0.0030965 Spermidine + 0.001885 minor teichoic acid (acetylgalactosamine glucose phosphate, n=30) + 0.0030965 5,6,7,8-Tetrahydrofolate + 0.0030965 Thiamine diphosphate + 0.21107 L-threonine + 0.047202 L-tryptophan + 0.12068 L-tyrosine + 0.025011 Undecaprenyl diphosphate + 0.090832 UTP + 0.35223 L-valine + 0.0030965 Zinc => 0.025011 Peptidoglycan polymer (n-1 subunits) + 40 ADP + 0.0030965 apoprotein + Produced biomass + 0.0030965 Cobinamide + 0.0030965 5,6-Dimethylbenzimidazole + 40 H+ + 39.9969 phosphate + 0.48462 Diphosphate | cytosol | - | - | -

Genes: AC5_RS07245, AC5_RS07260, AC5_RS07265, I6G60_RS04370, AC5_RS07255, AC5_RS07250, AC5_RS10740, WP_003468843.1, WP_003467271.1, AC5_RS10615, AC5_RS01985, AC5_RS10610, AC5_RS10605, AC5_RS02145, AC5_RS06045, AC5_RS08945